One subsystem of EMBL GEMs Bacteroides coprophilus DSM 18228 JCM 13818, a genome-scale metabolic model of Bacteroides coprophilus DSM 18228 JCM 13818: 4 reactions and 4 genes.
The model file names no subsystems; reactions are grouped by the subsystem or pathway that their identifiers have in BiGG, VMH, KEGG or MetaCyc, so a group may be only a fragment of its pathway.

- DCMP + H+ + H2O <=> DUMP + Ammonium in the cytosol. DCMP deaminase (EC 3.5.4.12), encoded by I6J50_RS09200.
- Cytidine + ITP => CMP + H+ + IDP in the cytosol. ITP:cytidine 5'-phosphotransferase (EC 2.7.1.48), encoded by udk.
- H2O + UTP => H+ + Phosphate + UDP in the cytosol. Nucleoside-triphosphatase (UTP) (EC 3.6.1.5), encoded by I6J50_RS14585.
- ITP + Uridine => H+ + IDP + UMP in the cytosol. Uridine kinase (ITP:Uridine) (EC 2.7.1.48), encoded by udk or I6J50_RS16455.

Genes: I6J50_RS09200, udk, I6J50_RS14585, I6J50_RS16455

Subsystem: Pyrimidine metabolism